One subsystem of 1535.0 (lanl/friendlyNets), a genome-scale metabolic model of [Clostridium] leptum: 5 reactions and 2 genes.
The model file names no subsystems; reactions are grouped by the subsystem or pathway that their identifiers have in BiGG, VMH, KEGG or MetaCyc, so a group may be only a fragment of its pathway.

- Glycerophosphocholine + H2O → Choline + H+ + Glycerol-3-phosphate in the cytosol. sn-Glycero-3-phosphocholine glycerophosphohydrolase (EC 3.1.4.2, 3.1.4.46), encoded by WP_003534161.1.
- NADP + Glycerol-3-phosphate ⇌ NADPH + H+ + Glycerone-phosphate in the cytosol. sn-Glycerol-3-phosphate:NADP+ 2-oxidoreductase (EC 1.1.1.94), encoded by WP_117755710.1.
- NAD + Glycerol-3-phosphate ⇌ NADH + H+ + Glycerone-phosphate in the cytosol. sn-Glycerol-3-phosphate:NAD+ 2-oxidoreductase (EC 1.1.1.8, 1.1.1.94), encoded by WP_117755710.1.
- CTP + Glycerol-3-phosphate → PPi + CDPglycerol in the cytosol. CTP:sn-glycerol-3-phosphate cytidylyltransferase (EC 2.7.7.39), no gene assigned.
- H2O + Glycerophosphoethanolamine → Aminoethanol + H+ + Glycerol-3-phosphate in the cytosol. sn-Glycero-3-phosphoethanolamine glycerophosphohydrolase (EC 3.1.4.2, 3.1.4.46), encoded by WP_003534161.1.

Subsystem: Glycerophospholipid metabolism